One subsystem of modelKMX_Glucoseoxidase (edkerk/pcSecYeastSpecies), a genome-scale metabolic model of an organism or community that the file does not name: 21477 reactions and 269 genes (part 4 of 103).
The model file names no subsystems; reactions are grouped by the subsystem or pathway that their identifiers have in BiGG, VMH, KEGG or MetaCyc, so a group may be only a fragment of its pathway.

reaction | equation | compartment | EC | gene rule | PMID
KLMA_10658_OG_M1_ERNG_FLIII_NG_Rot2p_complex ER Glycan trimming III | H2O[endoplasmic reticulum] + KLMA_10658_OG_M1_G1M9 [endoplasmic reticulum] => D-glucose[endoplasmic reticulum] + KLMA_10658_OG_M1_M9 [endoplasmic reticulum] | several | - | - | -
KLMA_10658_OG_M1_ERNG_FLIV_NG_Mns1p_complex ER demanosylation I | H2O[endoplasmic reticulum] + KLMA_10658_OG_M1_M9 [endoplasmic reticulum] => D-mannose [endoplasmic reticulum] + KLMA_10658_OG_M1_M8 [endoplasmic reticulum] | several | - | - | -
KLMA_10658_OG_M1_M8_COPII_TransM_ERGL1B_sec_Sec12p_Sar1p_Sec23p_Sec24p_Bet1p_Bos1p_complex Pre budding complex forming for soluble proteins | H2O[endoplasmic reticulum] + GTP [endoplasmic reticulum] + KLMA_10658_OG_M1_M8 [endoplasmic reticulum] => H+[endoplasmic reticulum] + GDP [endoplasmic reticulum] + phosphate [endoplasmic reticulum] + KLMA_10658_OG_M1_M8_COP_coated [endoplasmic reticulum] | several | - | - | -
KLMA_10658_OG_M1_M8_COPII_common_ERGLA_Sec12p_Sar1p_Sec23p_Sec24p_Erv29p COPII formation | KLMA_10658_OG_M1_M8_COP_coated [endoplasmic reticulum] => KLMA 10658 OG M1 M8 COP coated [cytoplasm] | several | - | - | -
KLMA_10658_OG_M1_M8_COPII_common_ERGLA_Ypt1p_Uso1p_bug1p_Bet3p_Bet5p_Trs20p_Trs23p_Trs31p_Trs33p COPII fusion | H2O [cytoplasm] + GTP [cytoplasm] + KLMA 10658 OG M1 M8 COP coated [cytoplasm] => H+ [cytoplasm] + phosphate [cytoplasm] + GDP [cytoplasm] + KLMA 10658 OG M1 M8[Golgi] [Golgi] | several | - | - | -
KLMA 10658 OG M1 M9 ERAD misfold sec Kar2p complex | 23 H2O[endoplasmic reticulum] + 23 ATP [endoplasmic reticulum] + KLMA_10658_OG_M1_M9 [endoplasmic reticulum] => 23 H+[endoplasmic reticulum] + 23 phosphate [endoplasmic reticulum] + 23 ADP [endoplasmic reticulum] + KLMA_10658_OG_M1_M9_misf [endoplasmic reticulum] | several | - | - | -
KLMA_10684_ERNG_NG_OSTC_complex ER N-glycosylation | 3 Glucose(3)Mannose(9)GlucoseNAc(2)-PP-dolichol [endoplasmic reticulum] + KLMA_10684 [endoplasmic reticulum] => 3 dolichyl phosphate[endoplasmic reticulum] + KLMA_10684_G3M9 [endoplasmic reticulum] | several | - | - | -
KLMA_10684_ERNG_FLI_NG_Cwh41p_complex ER Glycan trimming I | 3 H2O[endoplasmic reticulum] + KLMA_10684_G3M9 [endoplasmic reticulum] => 3 D-glucose[endoplasmic reticulum] + KLMA_10684_G2M9 [endoplasmic reticulum] | several | - | - | -
KLMA_10684_ERNG_FLII_NG_Rot2p_complex ER Glycan trimming II | 3 H2O[endoplasmic reticulum] + KLMA_10684_G2M9 [endoplasmic reticulum] => 3 D-glucose[endoplasmic reticulum] + KLMA_10684_G1M9 [endoplasmic reticulum] | several | - | - | -
KLMA_10684_ERNG_FLIII_NG_Rot2p_complex ER Glycan trimming III | 3 H2O[endoplasmic reticulum] + KLMA_10684_G1M9 [endoplasmic reticulum] => 3 D-glucose[endoplasmic reticulum] + KLMA_10684_M9 [endoplasmic reticulum] | several | - | - | -
KLMA_10684_ERNG_FLIV_NG_Mns1p_complex ER demanosylation I | 3 H2O[endoplasmic reticulum] + KLMA_10684_M9 [endoplasmic reticulum] => 3 D-mannose [endoplasmic reticulum] + KLMA_10684_M8 [endoplasmic reticulum] | several | - | - | -
KLMA_10684_M8_COPII_TransM_ERGL1B_sec_Sec12p_Sar1p_Sec23p_Sec24p_Bet1p_Bos1p_complex Pre budding complex forming for soluble proteins | H2O[endoplasmic reticulum] + GTP [endoplasmic reticulum] + KLMA_10684_M8 [endoplasmic reticulum] => H+[endoplasmic reticulum] + GDP [endoplasmic reticulum] + phosphate [endoplasmic reticulum] + KLMA_10684_M8_COP_coated [endoplasmic reticulum] | several | - | - | -
KLMA_10684_M8_COPII_common_ERGLA_Sec12p_Sar1p_Sec23p_Sec24p_Erv29p COPII formation | KLMA_10684_M8_COP_coated [endoplasmic reticulum] => KLMA 10684 M8 COP coated [cytoplasm] | several | - | - | -
KLMA_10684_M8_COPII_common_ERGLA_Ypt1p_Uso1p_bug1p_Bet3p_Bet5p_Trs20p_Trs23p_Trs31p_Trs33p COPII fusion | H2O [cytoplasm] + GTP [cytoplasm] + KLMA 10684 M8 COP coated [cytoplasm] => H+ [cytoplasm] + phosphate [cytoplasm] + GDP [cytoplasm] + KLMA 10684 M8[Golgi] [Golgi] | several | - | - | -
KLMA 10684 M9 ERAD misfold sec Kar2p complex | 8 H2O[endoplasmic reticulum] + 8 ATP [endoplasmic reticulum] + KLMA_10684_M9 [endoplasmic reticulum] => 8 H+[endoplasmic reticulum] + 8 phosphate [endoplasmic reticulum] + 8 ADP [endoplasmic reticulum] + KLMA_10684_M9_misf [endoplasmic reticulum] | several | - | - | -
KLMA_10689_GPI_G6_ERNG_NG_OSTC_complex ER N-glycosylation | Glucose(3)Mannose(9)GlucoseNAc(2)-PP-dolichol [endoplasmic reticulum] + KLMA_10689_GPI_G6 [endoplasmic reticulum] => dolichyl phosphate[endoplasmic reticulum] + KLMA_10689_GPI_G6_G3M9 [endoplasmic reticulum] | several | - | - | -
KLMA_10689_GPI_G6_ERNG_FLI_NG_Cwh41p_complex ER Glycan trimming I | H2O[endoplasmic reticulum] + KLMA_10689_GPI_G6_G3M9 [endoplasmic reticulum] => D-glucose[endoplasmic reticulum] + KLMA_10689_GPI_G6_G2M9 [endoplasmic reticulum] | several | - | - | -
KLMA_10689_GPI_G6_ERNG_FLII_NG_Rot2p_complex ER Glycan trimming II | H2O[endoplasmic reticulum] + KLMA_10689_GPI_G6_G2M9 [endoplasmic reticulum] => D-glucose[endoplasmic reticulum] + KLMA_10689_GPI_G6_G1M9 [endoplasmic reticulum] | several | - | - | -
KLMA_10689_GPI_G6_ERNG_FLIII_NG_Rot2p_complex ER Glycan trimming III | H2O[endoplasmic reticulum] + KLMA_10689_GPI_G6_G1M9 [endoplasmic reticulum] => D-glucose[endoplasmic reticulum] + KLMA_10689_GPI_G6_M9 [endoplasmic reticulum] | several | - | - | -
KLMA_10689_GPI_G6_ERNG_FLIV_NG_Mns1p_complex ER demanosylation I | H2O[endoplasmic reticulum] + KLMA_10689_GPI_G6_M9 [endoplasmic reticulum] => D-mannose [endoplasmic reticulum] + KLMA_10689_GPI_G6_M8 [endoplasmic reticulum] | several | - | - | -
KLMA_10689_GPI_G6_M8_COPII_GPI_ERGL1C_sec_Sec12p_Sar1p_Sec23p_Sec24p_Emp24p_Erp1p_Erp2p_Erv25p_Bos1p_Bet1p_complex Pre budding complex forming for GPI-anchored proteins | H2O[endoplasmic reticulum] + GTP [endoplasmic reticulum] + KLMA_10689_GPI_G6_M8 [endoplasmic reticulum] => H+[endoplasmic reticulum] + GDP [endoplasmic reticulum] + phosphate [endoplasmic reticulum] + KLMA_10689_GPI_G6_M8_GPI_G1_COP [endoplasmic reticulum] | several | - | - | -
KLMA_10689_GPI_G6_M8_COPII_GPI_ERGLB_Sec13p_Sec31p_Sec16p_Sed4p_Sec5p_Sec17p COPII formation | KLMA_10689_GPI_G6_M8_GPI_G1_COP [endoplasmic reticulum] => KLMA 10689 GPI G6 M8 GPI G2 COP [cytoplasm] | several | - | - | -
KLMA_10689_GPI_G6_M8_COPII_GPI_ERGLB_Ypt1p_Uso1p_bug1p_Bet3p_Bet5p_Trs20p_Trs23p_Trs31p_Trs33p COPII fusion | H2O [cytoplasm] + GTP [cytoplasm] + KLMA 10689 GPI G6 M8 GPI G2 COP [cytoplasm] => H+ [cytoplasm] + phosphate [cytoplasm] + GDP [cytoplasm] + KLMA 10689 GPI G6 M8[Golgi] [Golgi] | several | - | - | -
KLMA 10689 GPI G6 M9 ERAD misfold sec Kar2p complex | 7 H2O[endoplasmic reticulum] + 7 ATP [endoplasmic reticulum] + KLMA_10689_GPI_G6_M9 [endoplasmic reticulum] => 7 H+[endoplasmic reticulum] + 7 phosphate [endoplasmic reticulum] + 7 ADP [endoplasmic reticulum] + KLMA_10689_GPI_G6_M9_misf [endoplasmic reticulum] | several | - | - | -
KLMA_10710_ERNG_NG_OSTC_complex ER N-glycosylation | 5 Glucose(3)Mannose(9)GlucoseNAc(2)-PP-dolichol [endoplasmic reticulum] + KLMA_10710 [endoplasmic reticulum] => 5 dolichyl phosphate[endoplasmic reticulum] + KLMA_10710_G3M9 [endoplasmic reticulum] | several | - | - | -
KLMA_10710_ERNG_FLI_NG_Cwh41p_complex ER Glycan trimming I | 5 H2O[endoplasmic reticulum] + KLMA_10710_G3M9 [endoplasmic reticulum] => 5 D-glucose[endoplasmic reticulum] + KLMA_10710_G2M9 [endoplasmic reticulum] | several | - | - | -
KLMA_10710_ERNG_FLII_NG_Rot2p_complex ER Glycan trimming II | 5 H2O[endoplasmic reticulum] + KLMA_10710_G2M9 [endoplasmic reticulum] => 5 D-glucose[endoplasmic reticulum] + KLMA_10710_G1M9 [endoplasmic reticulum] | several | - | - | -
KLMA_10710_ERNG_FLIII_NG_Rot2p_complex ER Glycan trimming III | 5 H2O[endoplasmic reticulum] + KLMA_10710_G1M9 [endoplasmic reticulum] => 5 D-glucose[endoplasmic reticulum] + KLMA_10710_M9 [endoplasmic reticulum] | several | - | - | -
KLMA_10710_ERNG_FLIV_NG_Mns1p_complex ER demanosylation I | 5 H2O[endoplasmic reticulum] + KLMA_10710_M9 [endoplasmic reticulum] => 5 D-mannose [endoplasmic reticulum] + KLMA_10710_M8 [endoplasmic reticulum] | several | - | - | -
KLMA_10710_M8_COPII_TransM_ERGL1B_sec_Sec12p_Sar1p_Sec23p_Sec24p_Bet1p_Bos1p_complex Pre budding complex forming for soluble proteins | H2O[endoplasmic reticulum] + GTP [endoplasmic reticulum] + KLMA_10710_M8 [endoplasmic reticulum] => H+[endoplasmic reticulum] + GDP [endoplasmic reticulum] + phosphate [endoplasmic reticulum] + KLMA_10710_M8_COP_coated [endoplasmic reticulum] | several | - | - | -
KLMA_10710_M8_COPII_common_ERGLA_Sec12p_Sar1p_Sec23p_Sec24p_Erv29p COPII formation | KLMA_10710_M8_COP_coated [endoplasmic reticulum] => KLMA 10710 M8 COP coated [cytoplasm] | several | - | - | -
KLMA_10710_M8_COPII_common_ERGLA_Ypt1p_Uso1p_bug1p_Bet3p_Bet5p_Trs20p_Trs23p_Trs31p_Trs33p COPII fusion | H2O [cytoplasm] + GTP [cytoplasm] + KLMA 10710 M8 COP coated [cytoplasm] => H+ [cytoplasm] + phosphate [cytoplasm] + GDP [cytoplasm] + KLMA 10710 M8[Golgi] [Golgi] | several | - | - | -
KLMA 10710 M9 ERAD misfold sec Kar2p complex | 30 H2O[endoplasmic reticulum] + 30 ATP [endoplasmic reticulum] + KLMA_10710_M9 [endoplasmic reticulum] => 30 H+[endoplasmic reticulum] + 30 phosphate [endoplasmic reticulum] + 30 ADP [endoplasmic reticulum] + KLMA_10710_M9_misf [endoplasmic reticulum] | several | - | - | -
KLMA_10762_ERNG_NG_OSTC_complex ER N-glycosylation | 2 Glucose(3)Mannose(9)GlucoseNAc(2)-PP-dolichol [endoplasmic reticulum] + KLMA_10762 [endoplasmic reticulum] => 2 dolichyl phosphate[endoplasmic reticulum] + KLMA_10762_G3M9 [endoplasmic reticulum] | several | - | - | -
KLMA_10762_ERNG_FLI_NG_Cwh41p_complex ER Glycan trimming I | 2 H2O[endoplasmic reticulum] + KLMA_10762_G3M9 [endoplasmic reticulum] => 2 D-glucose[endoplasmic reticulum] + KLMA_10762_G2M9 [endoplasmic reticulum] | several | - | - | -
KLMA_10762_ERNG_FLII_NG_Rot2p_complex ER Glycan trimming II | 2 H2O[endoplasmic reticulum] + KLMA_10762_G2M9 [endoplasmic reticulum] => 2 D-glucose[endoplasmic reticulum] + KLMA_10762_G1M9 [endoplasmic reticulum] | several | - | - | -
KLMA_10762_ERNG_FLIII_NG_Rot2p_complex ER Glycan trimming III | 2 H2O[endoplasmic reticulum] + KLMA_10762_G1M9 [endoplasmic reticulum] => 2 D-glucose[endoplasmic reticulum] + KLMA_10762_M9 [endoplasmic reticulum] | several | - | - | -
KLMA_10762_ERNG_FLIV_NG_Mns1p_complex ER demanosylation I | 2 H2O[endoplasmic reticulum] + KLMA_10762_M9 [endoplasmic reticulum] => 2 D-mannose [endoplasmic reticulum] + KLMA_10762_M8 [endoplasmic reticulum] | several | - | - | -
KLMA_10762_M8_COPII_TransM_ERGL1B_sec_Sec12p_Sar1p_Sec23p_Sec24p_Bet1p_Bos1p_complex Pre budding complex forming for soluble proteins | H2O[endoplasmic reticulum] + GTP [endoplasmic reticulum] + KLMA_10762_M8 [endoplasmic reticulum] => H+[endoplasmic reticulum] + GDP [endoplasmic reticulum] + phosphate [endoplasmic reticulum] + KLMA_10762_M8_COP_coated [endoplasmic reticulum] | several | - | - | -
KLMA_10762_M8_COPII_common_ERGLA_Sec12p_Sar1p_Sec23p_Sec24p_Erv29p COPII formation | KLMA_10762_M8_COP_coated [endoplasmic reticulum] => KLMA 10762 M8 COP coated [cytoplasm] | several | - | - | -
KLMA_10762_M8_COPII_common_ERGLA_Ypt1p_Uso1p_bug1p_Bet3p_Bet5p_Trs20p_Trs23p_Trs31p_Trs33p COPII fusion | H2O [cytoplasm] + GTP [cytoplasm] + KLMA 10762 M8 COP coated [cytoplasm] => H+ [cytoplasm] + phosphate [cytoplasm] + GDP [cytoplasm] + KLMA 10762 M8[Golgi] [Golgi] | several | - | - | -
KLMA 10762 M9 ERAD misfold sec Kar2p complex | 7 H2O[endoplasmic reticulum] + 7 ATP [endoplasmic reticulum] + KLMA_10762_M9 [endoplasmic reticulum] => 7 H+[endoplasmic reticulum] + 7 phosphate [endoplasmic reticulum] + 7 ADP [endoplasmic reticulum] + KLMA_10762_M9_misf [endoplasmic reticulum] | several | - | - | -
KLMA_10787_DSB_OG_M1_ERNG_NG_OSTC_complex ER N-glycosylation | 4 Glucose(3)Mannose(9)GlucoseNAc(2)-PP-dolichol [endoplasmic reticulum] + KLMA_10787_DSB_OG_M1 [endoplasmic reticulum] => 4 dolichyl phosphate[endoplasmic reticulum] + KLMA_10787_DSB_OG_M1_G3M9 [endoplasmic reticulum] | several | - | - | -
KLMA_10787_DSB_OG_M1_ERNG_FLI_NG_Cwh41p_complex ER Glycan trimming I | 4 H2O[endoplasmic reticulum] + KLMA_10787_DSB_OG_M1_G3M9 [endoplasmic reticulum] => 4 D-glucose[endoplasmic reticulum] + KLMA_10787_DSB_OG_M1_G2M9 [endoplasmic reticulum] | several | - | - | -
KLMA_10787_DSB_OG_M1_ERNG_FLII_NG_Rot2p_complex ER Glycan trimming II | 4 H2O[endoplasmic reticulum] + KLMA_10787_DSB_OG_M1_G2M9 [endoplasmic reticulum] => 4 D-glucose[endoplasmic reticulum] + KLMA_10787_DSB_OG_M1_G1M9 [endoplasmic reticulum] | several | - | - | -
KLMA_10787_DSB_OG_M1_ERNG_FLIII_NG_Rot2p_complex ER Glycan trimming III | 4 H2O[endoplasmic reticulum] + KLMA_10787_DSB_OG_M1_G1M9 [endoplasmic reticulum] => 4 D-glucose[endoplasmic reticulum] + KLMA_10787_DSB_OG_M1_M9 [endoplasmic reticulum] | several | - | - | -
KLMA_10787_DSB_OG_M1_ERNG_FLIV_NG_Mns1p_complex ER demanosylation I | 4 H2O[endoplasmic reticulum] + KLMA_10787_DSB_OG_M1_M9 [endoplasmic reticulum] => 4 D-mannose [endoplasmic reticulum] + KLMA_10787_DSB_OG_M1_M8 [endoplasmic reticulum] | several | - | - | -
KLMA_10787_DSB_OG_M1_M8_s_COPII_normal_ERGL1A_sec_Sec12p_Sar1p_Sec23p_Sec24p_Erv29p_Bet1p_Bos1p_complex Pre budding complex forming for soluble proteins | H2O[endoplasmic reticulum] + GTP [endoplasmic reticulum] + KLMA_10787_DSB_OG_M1_M8 [endoplasmic reticulum] => H+[endoplasmic reticulum] + GDP [endoplasmic reticulum] + phosphate [endoplasmic reticulum] + KLMA_10787_DSB_OG_M1_M8_COP_coated [endoplasmic reticulum] | several | - | - | -
KLMA_10787_DSB_OG_M1_M8_COPII_common_ERGLA_Sec12p_Sar1p_Sec23p_Sec24p_Erv29p COPII formation | KLMA_10787_DSB_OG_M1_M8_COP_coated [endoplasmic reticulum] => KLMA 10787 DSB OG M1 M8 COP coated [cytoplasm] | several | - | - | -
KLMA_10787_DSB_OG_M1_M8_COPII_common_ERGLA_Ypt1p_Uso1p_bug1p_Bet3p_Bet5p_Trs20p_Trs23p_Trs31p_Trs33p COPII fusion | H2O [cytoplasm] + GTP [cytoplasm] + KLMA 10787 DSB OG M1 M8 COP coated [cytoplasm] => H+ [cytoplasm] + phosphate [cytoplasm] + GDP [cytoplasm] + KLMA 10787 DSB OG M1 M8[Golgi] [Golgi] | several | - | - | -
KLMA 10787 DSB OG M1 M9 ERAD misfold sec Kar2p complex | 12 H2O[endoplasmic reticulum] + 12 ATP [endoplasmic reticulum] + KLMA_10787_DSB_OG_M1_M9 [endoplasmic reticulum] => 12 H+[endoplasmic reticulum] + 12 phosphate [endoplasmic reticulum] + 12 ADP [endoplasmic reticulum] + KLMA_10787_DSB_OG_M1_M9_misf [endoplasmic reticulum] | several | - | - | -
KLMA 10787 DSB OG M1 M9 cycle accumulation sec pdi1p ero1p complex | 10 oxygen[endoplasmic reticulum] + 20 glutathione [endoplasmic reticulum] + KLMA_10787_DSB_OG_M1_M9_misf [endoplasmic reticulum] => 10 glutathione disulfide [endoplasmic reticulum] + 10 hydrogen peroxide [endoplasmic reticulum] + KLMA_10787_DSB_OG_M1_M9_misf2 [endoplasmic reticulum] | several | - | - | -
KLMA 10787 DSB OG M1 M9 cycle accumulation sec acc kar2p complex | 120 H2O[endoplasmic reticulum] + 120 ATP [endoplasmic reticulum] + KLMA_10787_DSB_OG_M1_M9_misf2 [endoplasmic reticulum] => 120 H+[endoplasmic reticulum] + 120 phosphate [endoplasmic reticulum] + 120 ADP [endoplasmic reticulum] + KLMA_10787_DSB_OG_M1_M9_misfolding_acc [endoplasmic reticulum] | several | - | - | -
transport GSSG from c to er | glutathione disulfide [cytoplasm] <=> glutathione disulfide [endoplasmic reticulum] | several | - | - | -
KLMA_10811_ERNG_NG_OSTC_complex ER N-glycosylation | 3 Glucose(3)Mannose(9)GlucoseNAc(2)-PP-dolichol [endoplasmic reticulum] + KLMA_10811 [endoplasmic reticulum] => 3 dolichyl phosphate[endoplasmic reticulum] + KLMA_10811_G3M9 [endoplasmic reticulum] | several | - | - | -
KLMA_10811_ERNG_FLI_NG_Cwh41p_complex ER Glycan trimming I | 3 H2O[endoplasmic reticulum] + KLMA_10811_G3M9 [endoplasmic reticulum] => 3 D-glucose[endoplasmic reticulum] + KLMA_10811_G2M9 [endoplasmic reticulum] | several | - | - | -
KLMA_10811_ERNG_FLII_NG_Rot2p_complex ER Glycan trimming II | 3 H2O[endoplasmic reticulum] + KLMA_10811_G2M9 [endoplasmic reticulum] => 3 D-glucose[endoplasmic reticulum] + KLMA_10811_G1M9 [endoplasmic reticulum] | several | - | - | -
KLMA_10811_ERNG_FLIII_NG_Rot2p_complex ER Glycan trimming III | 3 H2O[endoplasmic reticulum] + KLMA_10811_G1M9 [endoplasmic reticulum] => 3 D-glucose[endoplasmic reticulum] + KLMA_10811_M9 [endoplasmic reticulum] | several | - | - | -
KLMA_10811_ERNG_FLIV_NG_Mns1p_complex ER demanosylation I | 3 H2O[endoplasmic reticulum] + KLMA_10811_M9 [endoplasmic reticulum] => 3 D-mannose [endoplasmic reticulum] + KLMA_10811_M8 [endoplasmic reticulum] | several | - | - | -
KLMA_10811_M8_COPII_TransM_ERGL1B_sec_Sec12p_Sar1p_Sec23p_Sec24p_Bet1p_Bos1p_complex Pre budding complex forming for soluble proteins | H2O[endoplasmic reticulum] + GTP [endoplasmic reticulum] + KLMA_10811_M8 [endoplasmic reticulum] => H+[endoplasmic reticulum] + GDP [endoplasmic reticulum] + phosphate [endoplasmic reticulum] + KLMA_10811_M8_COP_coated [endoplasmic reticulum] | several | - | - | -
KLMA_10811_M8_COPII_common_ERGLA_Sec12p_Sar1p_Sec23p_Sec24p_Erv29p COPII formation | KLMA_10811_M8_COP_coated [endoplasmic reticulum] => KLMA 10811 M8 COP coated [cytoplasm] | several | - | - | -
KLMA_10811_M8_COPII_common_ERGLA_Ypt1p_Uso1p_bug1p_Bet3p_Bet5p_Trs20p_Trs23p_Trs31p_Trs33p COPII fusion | H2O [cytoplasm] + GTP [cytoplasm] + KLMA 10811 M8 COP coated [cytoplasm] => H+ [cytoplasm] + phosphate [cytoplasm] + GDP [cytoplasm] + KLMA 10811 M8[Golgi] [Golgi] | several | - | - | -
KLMA 10811 M9 ERAD misfold sec Kar2p complex | 5 H2O[endoplasmic reticulum] + 5 ATP [endoplasmic reticulum] + KLMA_10811_M9 [endoplasmic reticulum] => 5 H+[endoplasmic reticulum] + 5 phosphate [endoplasmic reticulum] + 5 ADP [endoplasmic reticulum] + KLMA_10811_M9_misf [endoplasmic reticulum] | several | - | - | -
KLMA_10831_ERNG_NG_OSTC_complex ER N-glycosylation | 5 Glucose(3)Mannose(9)GlucoseNAc(2)-PP-dolichol [endoplasmic reticulum] + KLMA_10831 [endoplasmic reticulum] => 5 dolichyl phosphate[endoplasmic reticulum] + KLMA_10831_G3M9 [endoplasmic reticulum] | several | - | - | -
KLMA_10831_ERNG_FLI_NG_Cwh41p_complex ER Glycan trimming I | 5 H2O[endoplasmic reticulum] + KLMA_10831_G3M9 [endoplasmic reticulum] => 5 D-glucose[endoplasmic reticulum] + KLMA_10831_G2M9 [endoplasmic reticulum] | several | - | - | -
KLMA_10831_ERNG_FLII_NG_Rot2p_complex ER Glycan trimming II | 5 H2O[endoplasmic reticulum] + KLMA_10831_G2M9 [endoplasmic reticulum] => 5 D-glucose[endoplasmic reticulum] + KLMA_10831_G1M9 [endoplasmic reticulum] | several | - | - | -
KLMA_10831_ERNG_FLIII_NG_Rot2p_complex ER Glycan trimming III | 5 H2O[endoplasmic reticulum] + KLMA_10831_G1M9 [endoplasmic reticulum] => 5 D-glucose[endoplasmic reticulum] + KLMA_10831_M9 [endoplasmic reticulum] | several | - | - | -
KLMA_10831_ERNG_FLIV_NG_Mns1p_complex ER demanosylation I | 5 H2O[endoplasmic reticulum] + KLMA_10831_M9 [endoplasmic reticulum] => 5 D-mannose [endoplasmic reticulum] + KLMA_10831_M8 [endoplasmic reticulum] | several | - | - | -
KLMA_10831_M8_COPII_TransM_ERGL1B_sec_Sec12p_Sar1p_Sec23p_Sec24p_Bet1p_Bos1p_complex Pre budding complex forming for soluble proteins | H2O[endoplasmic reticulum] + GTP [endoplasmic reticulum] + KLMA_10831_M8 [endoplasmic reticulum] => H+[endoplasmic reticulum] + GDP [endoplasmic reticulum] + phosphate [endoplasmic reticulum] + KLMA_10831_M8_COP_coated [endoplasmic reticulum] | several | - | - | -
KLMA_10831_M8_COPII_common_ERGLA_Sec12p_Sar1p_Sec23p_Sec24p_Erv29p COPII formation | KLMA_10831_M8_COP_coated [endoplasmic reticulum] => KLMA 10831 M8 COP coated [cytoplasm] | several | - | - | -
KLMA_10831_M8_COPII_common_ERGLA_Ypt1p_Uso1p_bug1p_Bet3p_Bet5p_Trs20p_Trs23p_Trs31p_Trs33p COPII fusion | H2O [cytoplasm] + GTP [cytoplasm] + KLMA 10831 M8 COP coated [cytoplasm] => H+ [cytoplasm] + phosphate [cytoplasm] + GDP [cytoplasm] + KLMA 10831 M8[Golgi] [Golgi] | several | - | - | -
KLMA 10831 M9 ERAD misfold sec Kar2p complex | 14 H2O[endoplasmic reticulum] + 14 ATP [endoplasmic reticulum] + KLMA_10831_M9 [endoplasmic reticulum] => 14 H+[endoplasmic reticulum] + 14 phosphate [endoplasmic reticulum] + 14 ADP [endoplasmic reticulum] + KLMA_10831_M9_misf [endoplasmic reticulum] | several | - | - | -
KLMA_10834_DSB_ERNG_NG_OSTC_complex ER N-glycosylation | 5 Glucose(3)Mannose(9)GlucoseNAc(2)-PP-dolichol [endoplasmic reticulum] + KLMA_10834_DSB [endoplasmic reticulum] => 5 dolichyl phosphate[endoplasmic reticulum] + KLMA_10834_DSB_G3M9 [endoplasmic reticulum] | several | - | - | -
KLMA_10834_DSB_ERNG_FLI_NG_Cwh41p_complex ER Glycan trimming I | 5 H2O[endoplasmic reticulum] + KLMA_10834_DSB_G3M9 [endoplasmic reticulum] => 5 D-glucose[endoplasmic reticulum] + KLMA_10834_DSB_G2M9 [endoplasmic reticulum] | several | - | - | -
KLMA_10834_DSB_ERNG_FLII_NG_Rot2p_complex ER Glycan trimming II | 5 H2O[endoplasmic reticulum] + KLMA_10834_DSB_G2M9 [endoplasmic reticulum] => 5 D-glucose[endoplasmic reticulum] + KLMA_10834_DSB_G1M9 [endoplasmic reticulum] | several | - | - | -
KLMA_10834_DSB_ERNG_FLIII_NG_Rot2p_complex ER Glycan trimming III | 5 H2O[endoplasmic reticulum] + KLMA_10834_DSB_G1M9 [endoplasmic reticulum] => 5 D-glucose[endoplasmic reticulum] + KLMA_10834_DSB_M9 [endoplasmic reticulum] | several | - | - | -
KLMA_10834_DSB_ERNG_FLIV_NG_Mns1p_complex ER demanosylation I | 5 H2O[endoplasmic reticulum] + KLMA_10834_DSB_M9 [endoplasmic reticulum] => 5 D-mannose [endoplasmic reticulum] + KLMA_10834_DSB_M8 [endoplasmic reticulum] | several | - | - | -
KLMA_10834_DSB_M8_s_COPII_normal_ERGL1A_sec_Sec12p_Sar1p_Sec23p_Sec24p_Erv29p_Bet1p_Bos1p_complex Pre budding complex forming for soluble proteins | H2O[endoplasmic reticulum] + GTP [endoplasmic reticulum] + KLMA_10834_DSB_M8 [endoplasmic reticulum] => H+[endoplasmic reticulum] + GDP [endoplasmic reticulum] + phosphate [endoplasmic reticulum] + KLMA_10834_DSB_M8_COP_coated [endoplasmic reticulum] | several | - | - | -
KLMA_10834_DSB_M8_COPII_common_ERGLA_Sec12p_Sar1p_Sec23p_Sec24p_Erv29p COPII formation | KLMA_10834_DSB_M8_COP_coated [endoplasmic reticulum] => KLMA 10834 DSB M8 COP coated [cytoplasm] | several | - | - | -
KLMA_10834_DSB_M8_COPII_common_ERGLA_Ypt1p_Uso1p_bug1p_Bet3p_Bet5p_Trs20p_Trs23p_Trs31p_Trs33p COPII fusion | H2O [cytoplasm] + GTP [cytoplasm] + KLMA 10834 DSB M8 COP coated [cytoplasm] => H+ [cytoplasm] + phosphate [cytoplasm] + GDP [cytoplasm] + KLMA 10834 DSB M8[Golgi] [Golgi] | several | - | - | -
KLMA 10834 DSB M9 ERAD misfold sec Kar2p complex | 12 H2O[endoplasmic reticulum] + 12 ATP [endoplasmic reticulum] + KLMA_10834_DSB_M9 [endoplasmic reticulum] => 12 H+[endoplasmic reticulum] + 12 phosphate [endoplasmic reticulum] + 12 ADP [endoplasmic reticulum] + KLMA_10834_DSB_M9_misf [endoplasmic reticulum] | several | - | - | -
KLMA 10834 DSB M9 ERAD2A sec Pdi1p complex | 2 glutathione [endoplasmic reticulum] + KLMA_10834_DSB_M9_misf [endoplasmic reticulum] => 2 H+[endoplasmic reticulum] + glutathione disulfide [endoplasmic reticulum] + KLMA_10834_DSB_M9_misf_G1 [endoplasmic reticulum] | several | - | - | -
KLMA_10834_DSB_M9_ER demanosylation_s_ERAD3A_sec_Mns1p_complex | 5 H2O[endoplasmic reticulum] + KLMA_10834_DSB_M9_misf_G1 [endoplasmic reticulum] => 5 D-mannose [endoplasmic reticulum] + KLMA_10834_DSB_M9_misf_G2 [endoplasmic reticulum] | several | - | - | -
KLMA_10834_DSB_M9_ERNG_FL_NG_Htm1p_Pdi1P complex ER demanosylation | 5 H2O[endoplasmic reticulum] + KLMA_10834_DSB_M9_misf_G2 [endoplasmic reticulum] => 5 D-mannose [endoplasmic reticulum] + KLMA_10834_DSB_M9_misf_G3 [endoplasmic reticulum] | several | - | - | -
KLMA 10834 DSB M9 cycle accumulation sec pdi1p ero1p complex | 10 oxygen[endoplasmic reticulum] + 20 glutathione [endoplasmic reticulum] + KLMA_10834_DSB_M9_misf [endoplasmic reticulum] => 10 glutathione disulfide [endoplasmic reticulum] + 10 hydrogen peroxide [endoplasmic reticulum] + KLMA_10834_DSB_M9_misf2 [endoplasmic reticulum] | several | - | - | -
KLMA 10834 DSB M9 cycle accumulation sec acc kar2p complex | 120 H2O[endoplasmic reticulum] + 120 ATP [endoplasmic reticulum] + KLMA_10834_DSB_M9_misf2 [endoplasmic reticulum] => 120 H+[endoplasmic reticulum] + 120 phosphate [endoplasmic reticulum] + 120 ADP [endoplasmic reticulum] + KLMA_10834_DSB_M9_misfolding_acc [endoplasmic reticulum] | several | - | - | -
KLMA_20008_OG_M1_ERNG_NG_OSTC_complex ER N-glycosylation | 3 Glucose(3)Mannose(9)GlucoseNAc(2)-PP-dolichol [endoplasmic reticulum] + KLMA_20008_OG_M1 [endoplasmic reticulum] => 3 dolichyl phosphate[endoplasmic reticulum] + KLMA_20008_OG_M1_G3M9 [endoplasmic reticulum] | several | - | - | -
KLMA_20008_OG_M1_ERNG_FLI_NG_Cwh41p_complex ER Glycan trimming I | 3 H2O[endoplasmic reticulum] + KLMA_20008_OG_M1_G3M9 [endoplasmic reticulum] => 3 D-glucose[endoplasmic reticulum] + KLMA_20008_OG_M1_G2M9 [endoplasmic reticulum] | several | - | - | -
KLMA_20008_OG_M1_ERNG_FLII_NG_Rot2p_complex ER Glycan trimming II | 3 H2O[endoplasmic reticulum] + KLMA_20008_OG_M1_G2M9 [endoplasmic reticulum] => 3 D-glucose[endoplasmic reticulum] + KLMA_20008_OG_M1_G1M9 [endoplasmic reticulum] | several | - | - | -
KLMA_20008_OG_M1_ERNG_FLIII_NG_Rot2p_complex ER Glycan trimming III | 3 H2O[endoplasmic reticulum] + KLMA_20008_OG_M1_G1M9 [endoplasmic reticulum] => 3 D-glucose[endoplasmic reticulum] + KLMA_20008_OG_M1_M9 [endoplasmic reticulum] | several | - | - | -
KLMA_20008_OG_M1_ERNG_FLIV_NG_Mns1p_complex ER demanosylation I | 3 H2O[endoplasmic reticulum] + KLMA_20008_OG_M1_M9 [endoplasmic reticulum] => 3 D-mannose [endoplasmic reticulum] + KLMA_20008_OG_M1_M8 [endoplasmic reticulum] | several | - | - | -
KLMA_20008_OG_M1_M8_COPII_TransM_ERGL1B_sec_Sec12p_Sar1p_Sec23p_Sec24p_Bet1p_Bos1p_complex Pre budding complex forming for soluble proteins | H2O[endoplasmic reticulum] + GTP [endoplasmic reticulum] + KLMA_20008_OG_M1_M8 [endoplasmic reticulum] => H+[endoplasmic reticulum] + GDP [endoplasmic reticulum] + phosphate [endoplasmic reticulum] + KLMA_20008_OG_M1_M8_COP_coated [endoplasmic reticulum] | several | - | - | -
KLMA_20008_OG_M1_M8_COPII_common_ERGLA_Sec12p_Sar1p_Sec23p_Sec24p_Erv29p COPII formation | KLMA_20008_OG_M1_M8_COP_coated [endoplasmic reticulum] => KLMA 20008 OG M1 M8 COP coated [cytoplasm] | several | - | - | -
KLMA_20008_OG_M1_M8_COPII_common_ERGLA_Ypt1p_Uso1p_bug1p_Bet3p_Bet5p_Trs20p_Trs23p_Trs31p_Trs33p COPII fusion | H2O [cytoplasm] + GTP [cytoplasm] + KLMA 20008 OG M1 M8 COP coated [cytoplasm] => H+ [cytoplasm] + phosphate [cytoplasm] + GDP [cytoplasm] + KLMA 20008 OG M1 M8[Golgi] [Golgi] | several | - | - | -
KLMA 20008 OG M1 M9 ERAD misfold sec Kar2p complex | 18 H2O[endoplasmic reticulum] + 18 ATP [endoplasmic reticulum] + KLMA_20008_OG_M1_M9 [endoplasmic reticulum] => 18 H+[endoplasmic reticulum] + 18 phosphate [endoplasmic reticulum] + 18 ADP [endoplasmic reticulum] + KLMA_20008_OG_M1_M9_misf [endoplasmic reticulum] | several | - | - | -
KLMA_20085_GPI_G6_ERNG_NG_OSTC_complex ER N-glycosylation | Glucose(3)Mannose(9)GlucoseNAc(2)-PP-dolichol [endoplasmic reticulum] + KLMA_20085_GPI_G6 [endoplasmic reticulum] => dolichyl phosphate[endoplasmic reticulum] + KLMA_20085_GPI_G6_G3M9 [endoplasmic reticulum] | several | - | - | -
KLMA_20085_GPI_G6_ERNG_FLI_NG_Cwh41p_complex ER Glycan trimming I | H2O[endoplasmic reticulum] + KLMA_20085_GPI_G6_G3M9 [endoplasmic reticulum] => D-glucose[endoplasmic reticulum] + KLMA_20085_GPI_G6_G2M9 [endoplasmic reticulum] | several | - | - | -
KLMA_20085_GPI_G6_ERNG_FLII_NG_Rot2p_complex ER Glycan trimming II | H2O[endoplasmic reticulum] + KLMA_20085_GPI_G6_G2M9 [endoplasmic reticulum] => D-glucose[endoplasmic reticulum] + KLMA_20085_GPI_G6_G1M9 [endoplasmic reticulum] | several | - | - | -
KLMA_20085_GPI_G6_ERNG_FLIII_NG_Rot2p_complex ER Glycan trimming III | H2O[endoplasmic reticulum] + KLMA_20085_GPI_G6_G1M9 [endoplasmic reticulum] => D-glucose[endoplasmic reticulum] + KLMA_20085_GPI_G6_M9 [endoplasmic reticulum] | several | - | - | -
KLMA_20085_GPI_G6_ERNG_FLIV_NG_Mns1p_complex ER demanosylation I | H2O[endoplasmic reticulum] + KLMA_20085_GPI_G6_M9 [endoplasmic reticulum] => D-mannose [endoplasmic reticulum] + KLMA_20085_GPI_G6_M8 [endoplasmic reticulum] | several | - | - | -
KLMA_20085_GPI_G6_M8_COPII_GPI_ERGL1C_sec_Sec12p_Sar1p_Sec23p_Sec24p_Emp24p_Erp1p_Erp2p_Erv25p_Bos1p_Bet1p_complex Pre budding complex forming for GPI-anchored proteins | H2O[endoplasmic reticulum] + GTP [endoplasmic reticulum] + KLMA_20085_GPI_G6_M8 [endoplasmic reticulum] => H+[endoplasmic reticulum] + GDP [endoplasmic reticulum] + phosphate [endoplasmic reticulum] + KLMA_20085_GPI_G6_M8_GPI_G1_COP [endoplasmic reticulum] | several | - | - | -
KLMA_20085_GPI_G6_M8_COPII_GPI_ERGLB_Sec13p_Sec31p_Sec16p_Sed4p_Sec5p_Sec17p COPII formation | KLMA_20085_GPI_G6_M8_GPI_G1_COP [endoplasmic reticulum] => KLMA 20085 GPI G6 M8 GPI G2 COP [cytoplasm] | several | - | - | -
KLMA_20085_GPI_G6_M8_COPII_GPI_ERGLB_Ypt1p_Uso1p_bug1p_Bet3p_Bet5p_Trs20p_Trs23p_Trs31p_Trs33p COPII fusion | H2O [cytoplasm] + GTP [cytoplasm] + KLMA 20085 GPI G6 M8 GPI G2 COP [cytoplasm] => H+ [cytoplasm] + phosphate [cytoplasm] + GDP [cytoplasm] + KLMA 20085 GPI G6 M8[Golgi] [Golgi] | several | - | - | -
KLMA 20085 GPI G6 M9 ERAD misfold sec Kar2p complex | 5 H2O[endoplasmic reticulum] + 5 ATP [endoplasmic reticulum] + KLMA_20085_GPI_G6_M9 [endoplasmic reticulum] => 5 H+[endoplasmic reticulum] + 5 phosphate [endoplasmic reticulum] + 5 ADP [endoplasmic reticulum] + KLMA_20085_GPI_G6_M9_misf [endoplasmic reticulum] | several | - | - | -
KLMA_20114_OG_M1_ERNG_NG_OSTC_complex ER N-glycosylation | Glucose(3)Mannose(9)GlucoseNAc(2)-PP-dolichol [endoplasmic reticulum] + KLMA_20114_OG_M1 [endoplasmic reticulum] => dolichyl phosphate[endoplasmic reticulum] + KLMA_20114_OG_M1_G3M9 [endoplasmic reticulum] | several | - | - | -
KLMA_20114_OG_M1_ERNG_FLI_NG_Cwh41p_complex ER Glycan trimming I | H2O[endoplasmic reticulum] + KLMA_20114_OG_M1_G3M9 [endoplasmic reticulum] => D-glucose[endoplasmic reticulum] + KLMA_20114_OG_M1_G2M9 [endoplasmic reticulum] | several | - | - | -
KLMA_20114_OG_M1_ERNG_FLII_NG_Rot2p_complex ER Glycan trimming II | H2O[endoplasmic reticulum] + KLMA_20114_OG_M1_G2M9 [endoplasmic reticulum] => D-glucose[endoplasmic reticulum] + KLMA_20114_OG_M1_G1M9 [endoplasmic reticulum] | several | - | - | -
KLMA_20114_OG_M1_ERNG_FLIII_NG_Rot2p_complex ER Glycan trimming III | H2O[endoplasmic reticulum] + KLMA_20114_OG_M1_G1M9 [endoplasmic reticulum] => D-glucose[endoplasmic reticulum] + KLMA_20114_OG_M1_M9 [endoplasmic reticulum] | several | - | - | -
KLMA_20114_OG_M1_ERNG_FLIV_NG_Mns1p_complex ER demanosylation I | H2O[endoplasmic reticulum] + KLMA_20114_OG_M1_M9 [endoplasmic reticulum] => D-mannose [endoplasmic reticulum] + KLMA_20114_OG_M1_M8 [endoplasmic reticulum] | several | - | - | -
KLMA_20114_OG_M1_M8_COPII_TransM_ERGL1B_sec_Sec12p_Sar1p_Sec23p_Sec24p_Bet1p_Bos1p_complex Pre budding complex forming for soluble proteins | H2O[endoplasmic reticulum] + GTP [endoplasmic reticulum] + KLMA_20114_OG_M1_M8 [endoplasmic reticulum] => H+[endoplasmic reticulum] + GDP [endoplasmic reticulum] + phosphate [endoplasmic reticulum] + KLMA_20114_OG_M1_M8_COP_coated [endoplasmic reticulum] | several | - | - | -
KLMA_20114_OG_M1_M8_COPII_common_ERGLA_Sec12p_Sar1p_Sec23p_Sec24p_Erv29p COPII formation | KLMA_20114_OG_M1_M8_COP_coated [endoplasmic reticulum] => KLMA 20114 OG M1 M8 COP coated [cytoplasm] | several | - | - | -
KLMA_20114_OG_M1_M8_COPII_common_ERGLA_Ypt1p_Uso1p_bug1p_Bet3p_Bet5p_Trs20p_Trs23p_Trs31p_Trs33p COPII fusion | H2O [cytoplasm] + GTP [cytoplasm] + KLMA 20114 OG M1 M8 COP coated [cytoplasm] => H+ [cytoplasm] + phosphate [cytoplasm] + GDP [cytoplasm] + KLMA 20114 OG M1 M8[Golgi] [Golgi] | several | - | - | -
KLMA 20114 OG M1 M9 ERAD misfold sec Kar2p complex | 12 H2O[endoplasmic reticulum] + 12 ATP [endoplasmic reticulum] + KLMA_20114_OG_M1_M9 [endoplasmic reticulum] => 12 H+[endoplasmic reticulum] + 12 phosphate [endoplasmic reticulum] + 12 ADP [endoplasmic reticulum] + KLMA_20114_OG_M1_M9_misf [endoplasmic reticulum] | several | - | - | -
KLMA_20151_ERNG_NG_OSTC_complex ER N-glycosylation | 3 Glucose(3)Mannose(9)GlucoseNAc(2)-PP-dolichol [endoplasmic reticulum] + KLMA_20151 [endoplasmic reticulum] => 3 dolichyl phosphate[endoplasmic reticulum] + KLMA_20151_G3M9 [endoplasmic reticulum] | several | - | - | -
KLMA_20151_ERNG_FLI_NG_Cwh41p_complex ER Glycan trimming I | 3 H2O[endoplasmic reticulum] + KLMA_20151_G3M9 [endoplasmic reticulum] => 3 D-glucose[endoplasmic reticulum] + KLMA_20151_G2M9 [endoplasmic reticulum] | several | - | - | -
KLMA_20151_ERNG_FLII_NG_Rot2p_complex ER Glycan trimming II | 3 H2O[endoplasmic reticulum] + KLMA_20151_G2M9 [endoplasmic reticulum] => 3 D-glucose[endoplasmic reticulum] + KLMA_20151_G1M9 [endoplasmic reticulum] | several | - | - | -
KLMA_20151_ERNG_FLIII_NG_Rot2p_complex ER Glycan trimming III | 3 H2O[endoplasmic reticulum] + KLMA_20151_G1M9 [endoplasmic reticulum] => 3 D-glucose[endoplasmic reticulum] + KLMA_20151_M9 [endoplasmic reticulum] | several | - | - | -
KLMA_20151_ERNG_FLIV_NG_Mns1p_complex ER demanosylation I | 3 H2O[endoplasmic reticulum] + KLMA_20151_M9 [endoplasmic reticulum] => 3 D-mannose [endoplasmic reticulum] + KLMA_20151_M8 [endoplasmic reticulum] | several | - | - | -
KLMA_20151_M8_COPII_TransM_ERGL1B_sec_Sec12p_Sar1p_Sec23p_Sec24p_Bet1p_Bos1p_complex Pre budding complex forming for soluble proteins | H2O[endoplasmic reticulum] + GTP [endoplasmic reticulum] + KLMA_20151_M8 [endoplasmic reticulum] => H+[endoplasmic reticulum] + GDP [endoplasmic reticulum] + phosphate [endoplasmic reticulum] + KLMA_20151_M8_COP_coated [endoplasmic reticulum] | several | - | - | -
KLMA_20151_M8_COPII_common_ERGLA_Sec12p_Sar1p_Sec23p_Sec24p_Erv29p COPII formation | KLMA_20151_M8_COP_coated [endoplasmic reticulum] => KLMA 20151 M8 COP coated [cytoplasm] | several | - | - | -
KLMA_20151_M8_COPII_common_ERGLA_Ypt1p_Uso1p_bug1p_Bet3p_Bet5p_Trs20p_Trs23p_Trs31p_Trs33p COPII fusion | H2O [cytoplasm] + GTP [cytoplasm] + KLMA 20151 M8 COP coated [cytoplasm] => H+ [cytoplasm] + phosphate [cytoplasm] + GDP [cytoplasm] + KLMA 20151 M8[Golgi] [Golgi] | several | - | - | -
KLMA 20151 M9 ERAD misfold sec Kar2p complex | 14 H2O[endoplasmic reticulum] + 14 ATP [endoplasmic reticulum] + KLMA_20151_M9 [endoplasmic reticulum] => 14 H+[endoplasmic reticulum] + 14 phosphate [endoplasmic reticulum] + 14 ADP [endoplasmic reticulum] + KLMA_20151_M9_misf [endoplasmic reticulum] | several | - | - | -
KLMA_20221_ERNG_NG_OSTC_complex ER N-glycosylation | 2 Glucose(3)Mannose(9)GlucoseNAc(2)-PP-dolichol [endoplasmic reticulum] + KLMA_20221 [endoplasmic reticulum] => 2 dolichyl phosphate[endoplasmic reticulum] + KLMA_20221_G3M9 [endoplasmic reticulum] | several | - | - | -
KLMA_20221_ERNG_FLI_NG_Cwh41p_complex ER Glycan trimming I | 2 H2O[endoplasmic reticulum] + KLMA_20221_G3M9 [endoplasmic reticulum] => 2 D-glucose[endoplasmic reticulum] + KLMA_20221_G2M9 [endoplasmic reticulum] | several | - | - | -
KLMA_20221_ERNG_FLII_NG_Rot2p_complex ER Glycan trimming II | 2 H2O[endoplasmic reticulum] + KLMA_20221_G2M9 [endoplasmic reticulum] => 2 D-glucose[endoplasmic reticulum] + KLMA_20221_G1M9 [endoplasmic reticulum] | several | - | - | -
KLMA_20221_ERNG_FLIII_NG_Rot2p_complex ER Glycan trimming III | 2 H2O[endoplasmic reticulum] + KLMA_20221_G1M9 [endoplasmic reticulum] => 2 D-glucose[endoplasmic reticulum] + KLMA_20221_M9 [endoplasmic reticulum] | several | - | - | -
KLMA_20221_ERNG_FLIV_NG_Mns1p_complex ER demanosylation I | 2 H2O[endoplasmic reticulum] + KLMA_20221_M9 [endoplasmic reticulum] => 2 D-mannose [endoplasmic reticulum] + KLMA_20221_M8 [endoplasmic reticulum] | several | - | - | -
KLMA_20221_M8_COPII_TransM_ERGL1B_sec_Sec12p_Sar1p_Sec23p_Sec24p_Bet1p_Bos1p_complex Pre budding complex forming for soluble proteins | H2O[endoplasmic reticulum] + GTP [endoplasmic reticulum] + KLMA_20221_M8 [endoplasmic reticulum] => H+[endoplasmic reticulum] + GDP [endoplasmic reticulum] + phosphate [endoplasmic reticulum] + KLMA_20221_M8_COP_coated [endoplasmic reticulum] | several | - | - | -
KLMA_20221_M8_COPII_common_ERGLA_Sec12p_Sar1p_Sec23p_Sec24p_Erv29p COPII formation | KLMA_20221_M8_COP_coated [endoplasmic reticulum] => KLMA 20221 M8 COP coated [cytoplasm] | several | - | - | -
KLMA_20221_M8_COPII_common_ERGLA_Ypt1p_Uso1p_bug1p_Bet3p_Bet5p_Trs20p_Trs23p_Trs31p_Trs33p COPII fusion | H2O [cytoplasm] + GTP [cytoplasm] + KLMA 20221 M8 COP coated [cytoplasm] => H+ [cytoplasm] + phosphate [cytoplasm] + GDP [cytoplasm] + KLMA 20221 M8[Golgi] [Golgi] | several | - | - | -
KLMA 20221 M9 ERAD misfold sec Kar2p complex | 14 H2O[endoplasmic reticulum] + 14 ATP [endoplasmic reticulum] + KLMA_20221_M9 [endoplasmic reticulum] => 14 H+[endoplasmic reticulum] + 14 phosphate [endoplasmic reticulum] + 14 ADP [endoplasmic reticulum] + KLMA_20221_M9_misf [endoplasmic reticulum] | several | - | - | -
KLMA_20272_OG_M1_ERNG_NG_OSTC_complex ER N-glycosylation | 3 Glucose(3)Mannose(9)GlucoseNAc(2)-PP-dolichol [endoplasmic reticulum] + KLMA_20272_OG_M1 [endoplasmic reticulum] => 3 dolichyl phosphate[endoplasmic reticulum] + KLMA_20272_OG_M1_G3M9 [endoplasmic reticulum] | several | - | - | -
KLMA_20272_OG_M1_ERNG_FLI_NG_Cwh41p_complex ER Glycan trimming I | 3 H2O[endoplasmic reticulum] + KLMA_20272_OG_M1_G3M9 [endoplasmic reticulum] => 3 D-glucose[endoplasmic reticulum] + KLMA_20272_OG_M1_G2M9 [endoplasmic reticulum] | several | - | - | -
KLMA_20272_OG_M1_ERNG_FLII_NG_Rot2p_complex ER Glycan trimming II | 3 H2O[endoplasmic reticulum] + KLMA_20272_OG_M1_G2M9 [endoplasmic reticulum] => 3 D-glucose[endoplasmic reticulum] + KLMA_20272_OG_M1_G1M9 [endoplasmic reticulum] | several | - | - | -
KLMA_20272_OG_M1_ERNG_FLIII_NG_Rot2p_complex ER Glycan trimming III | 3 H2O[endoplasmic reticulum] + KLMA_20272_OG_M1_G1M9 [endoplasmic reticulum] => 3 D-glucose[endoplasmic reticulum] + KLMA_20272_OG_M1_M9 [endoplasmic reticulum] | several | - | - | -
KLMA_20272_OG_M1_ERNG_FLIV_NG_Mns1p_complex ER demanosylation I | 3 H2O[endoplasmic reticulum] + KLMA_20272_OG_M1_M9 [endoplasmic reticulum] => 3 D-mannose [endoplasmic reticulum] + KLMA_20272_OG_M1_M8 [endoplasmic reticulum] | several | - | - | -

Subsystem: Transport